39490.0 (lanl/friendlyNets): Fatty acid elongation
Organism: Eubacterium ramulus
13 reactions and 10 genes.
The model file names no subsystems; reactions are grouped by the subsystem or pathway that their identifiers have in BiGG, VMH, KEGG or MetaCyc, so a group may be only a fragment of its pathway.

reaction | equation | compartment | EC | gene rule | PMID
Hexanoyl-CoA:acetyl-CoA C-acyltransferase | Hexanoyl-CoA + Acetyl-CoA <=> 3-Oxooctanoyl-CoA + CoA | cytosol | 2.3.1.16 | WP_118701751.1 or WP_270362758.1 or WP_109216210.1 or WP_109215350.1 or WP_109215710.1 or WP_270362524.1 | -
(S)-Hydroxydecanoyl-CoA hydro-lyase | (S)-Hydroxydecanoyl-CoA <=> (2E)-Decenoyl-CoA + H2O | cytosol | 4.2.1.17, 4.2.1.74 | WP_109215708.1 | -
(S)-3-Hydroxydodecanoyl-CoA hydro-lyase | (S)-3-Hydroxydodecanoyl-CoA <=> H2O + (2E)-Dodecenoyl-CoA | cytosol | 4.2.1.17, 4.2.1.74 | WP_109215708.1 | -
(S)-3-Hydroxyhexadecanoyl-CoA hydro-lyase | (S)-3-Hydroxyhexadecanoyl-CoA <=> (2E)-Hexadecenoyl-CoA + H2O | cytosol | 4.2.1.17, 4.2.1.74 | WP_109215708.1 | -
Octanoyl-CoA:acetyl-CoA C-acyltransferase | Acetyl-CoA + Octanoyl-CoA <=> 3-Oxodecanoyl-CoA + CoA | cytosol | 2.3.1.16 | WP_109215710.1 or WP_270362524.1 or WP_118701751.1 or WP_270362758.1 or WP_109216210.1 or WP_109215350.1 or WP_118701751.1 or WP_270362758.1 or WP_109216210.1 or WP_109215350.1 | -
myristoyl-CoA:acetylCoA C-myristoyltransferase | Myristoyl-CoA + Acetyl-CoA <=> 3-Oxopalmitoyl-CoA + CoA | cytosol | 2.3.1.155, 2.3.1.16 | WP_118701751.1 or WP_270362758.1 or WP_109216210.1 or WP_109215350.1 or WP_109215710.1 or WP_270362524.1 | -
(S)-Hydroxyoctanoyl-CoA hydro-lyase | (S)-Hydroxyoctanoyl-CoA <=> H2O + (2E)-Octenoyl-CoA | cytosol | 4.2.1.17, 4.2.1.74 | WP_109215708.1 | -
Decanoyl-CoA:acetyl-CoA C-acyltransferase | Acetyl-CoA + Decanoyl-CoA <=> 3-Oxododecanoyl-CoA + CoA | cytosol | 2.3.1.16 | WP_118701751.1 or WP_270362758.1 or WP_109216210.1 or WP_109215350.1 or WP_109215710.1 or WP_270362524.1 or WP_118701751.1 or WP_270362758.1 or WP_109216210.1 or WP_109215350.1 | -
(S)-Hydroxyhexanoyl-CoA:NAD+ oxidoreductase | (S)-Hydroxyhexanoyl-CoA + NAD <=> 3-Oxohexanoyl-CoA + NADH + H+ | cytosol | 1.1.1.211, 1.1.1.35 | WP_118702731.1 or WP_118701748.1 or WP_270367138.1 | -
butanoyl-CoA:acetyl-CoA C-butanoyltransferase | Acetyl-CoA + Butyryl-CoA <=> CoA + 3-Oxohexanoyl-CoA | cytosol | 2.3.1.16, 2.3.1.9 | WP_109215710.1 or WP_270362524.1 or WP_118701751.1 or WP_270362758.1 or WP_109216210.1 or WP_109215350.1 or WP_118701751.1 or WP_270362758.1 or WP_109216210.1 or WP_109215350.1 | -
(S)-3-Hydroxytetradecanoyl-CoA hydro-lyase | (S)-3-Hydroxytetradecanoyl-CoA <=> (2E)-Tetradecenoyl-CoA + H2O | cytosol | 4.2.1.17, 4.2.1.74 | WP_109215708.1 | -
(S)-Hydroxyhexanoyl-CoA hydro-lyase | (S)-Hydroxyhexanoyl-CoA <=> H2O + (2E)-Hexenoyl-CoA | cytosol | 4.2.1.-, 4.2.1.17, 4.2.1.74 | WP_109215708.1 | -
Lauroyl-CoA:acetyl-CoA C-acyltransferase | Acetyl-CoA + Lauroyl-CoA <=> 3-Oxotetradecanoyl-CoA + CoA | cytosol | 2.3.1.16 | WP_118701751.1 or WP_270362758.1 or WP_109216210.1 or WP_109215350.1 or WP_118701751.1 or WP_270362758.1 or WP_109216210.1 or WP_109215350.1 | -

Genes: WP_118701751.1, WP_270362758.1, WP_109216210.1, WP_109215350.1, WP_109215710.1, WP_270362524.1, WP_109215708.1, WP_118702731.1, WP_118701748.1, WP_270367138.1